Lipid Metabolism in Pseudomonas aeruginosa PAO1
Subsystem of pair5_40-250REF (csiro/PLUM), a genome-scale metabolic model of Pseudomonas aeruginosa PAO1. It holds 3 reactions.
The model file names no subsystems; reactions are grouped by the subsystem or pathway that their identifiers have in BiGG, VMH, KEGG or MetaCyc, so a group may be only a fragment of its pathway.

1. 3R-3-Hydroxybutanoyl-acyl-carrier protein NADP oxidoreductase (3HOXTPP)
   R-3-Hydroxybutanoyl-acyl-carrier protein + NADP+ -> Acetoacetyl-ACP + H+ + NADPH  (cytosol)

2. 5-methyl-3-hydroxy-hexanoyl-ACP hydro-lyase (5M3HHAL)
   5-methyl-3-hydroxy-hexanoyl-ACP -> 5-methyl-trans-hex-2-enoyl-ACP + H2O  (cytosol)

3. Trans-Octodec-2-enoyl-ACP hydro-lyase (TRO2EHL)
   3-Hydroxyoctodecanoyl-ACP -> Trans-Octodec-2-enoyl-ACP + H2O  (cytosol)